bin56.mdl (vicru93/Community-scale-metabolic-modelling-in-AD): Phenylalanine, tyrosine and tryptophan biosynthesis
Organism: an organism or community that the file does not name
17 reactions and 29 genes.
The model file names no subsystems; reactions are grouped by the subsystem or pathway that their identifiers have in BiGG, VMH, KEGG or MetaCyc, so a group may be only a fragment of its pathway.

1. ATP:shikimate 3-phosphotransferase, EC 2.7.1.71
   ATP + Shikimate -> ADP + H+ + 3-phosphoshikimate  (cytosol)
   Genes: bin56.fa_assembly.RAST.CDS.499_mRNA and bin56.fa_assembly.RAST.CDS.499
   Rhea 13124; KEGG R02412; MetaNetX MNXR104379

2. Phosphoenolpyruvate:3-phosphoshikimate 5-O-(1-carboxyvinyl)-transferase, EC 2.5.1.19
   Phosphoenolpyruvate + 3-phosphoshikimate <-> Phosphate + 5-O--1-Carboxyvinyl-3-phosphoshikimate  (cytosol)
   Genes: bin56.fa_assembly.RAST.CDS.2615 and bin56.fa_assembly.RAST.CDS.2615_mRNA
   Rhea 21259; KEGG R03460; MetaNetX MNXR103226

3. 5-O-(1-Carboxyvinyl)-3-phosphoshikimate phosphate-lyase (chorismate-forming), EC 4.2.3.5
   5-O--1-Carboxyvinyl-3-phosphoshikimate -> Phosphate + Chorismate  (cytosol)
   Genes: bin56.fa_assembly.RAST.CDS.2107 and bin56.fa_assembly.RAST.CDS.2107_mRNA
   Rhea 21023, 21021; KEGG R01714; MetaNetX MNXR96709

4. Chorismate pyruvate-lyase (amino-accepting), EC 4.1.3.27
   L-Glutamine + Chorismate -> Pyruvate + L-Glutamate + H+ + Anthranilate  (cytosol)
   Genes: bin56.fa_assembly.RAST.CDS.432_mRNA and bin56.fa_assembly.RAST.CDS.432 and bin56.fa_assembly.RAST.CDS.433 and bin56.fa_assembly.RAST.CDS.433_mRNA
   Rhea 21735; KEGG R00986; MetaNetX MNXR95843

5. N-(5-Phospho-D-ribosyl)anthranilate:pyrophosphate phosphoribosyl-transferase, EC 2.4.2.18
   Anthranilate + PRPP -> PPi + H+ + N-5-phosphoribosyl-anthranilate  (cytosol)
   Genes: bin56.fa_assembly.RAST.CDS.434 and bin56.fa_assembly.RAST.CDS.434_mRNA
   Rhea 11771; KEGG R01073; MetaNetX MNXR95842

6. N-(5-Phospho-beta-D-ribosyl)anthranilate ketol-isomerase, EC 5.3.1.24
   N-5-phosphoribosyl-anthranilate -> 1-(2-carboxyphenylamino)-1-deoxyribulose 5-phosphate  (cytosol)
   Rhea 21543, 21541; KEGG R03509; MetaNetX MNXR103156

7. 1-(2-Carboxyphenylamino)-1-deoxy-D-ribulose-5-phosphate carboxy-lyase(cyclizing), EC 4.1.1.48
   H+ + 1-(2-carboxyphenylamino)-1-deoxyribulose 5-phosphate -> H2O + CO2 + Indoleglycerol phosphate  (cytosol)
   Genes: bin56.fa_assembly.RAST.CDS.435_mRNA and bin56.fa_assembly.RAST.CDS.435
   Rhea 23477, 23479; KEGG R03508; MetaNetX MNXR100814

8. (1S,2R)-1-C-(indol-3-yl)glycerol 3-phosphate D-glyceraldehyde-3-phosphate-lyase, EC 4.1.2.8, 4.2.1.20
   Indoleglycerol phosphate <-> Glyceraldehyde3-phosphate + indol  (cytosol)
   Genes: bin56.fa_assembly.RAST.CDS.2449 and bin56.fa_assembly.RAST.CDS.2448_mRNA and bin56.fa_assembly.RAST.CDS.2449_mRNA and bin56.fa_assembly.RAST.CDS.2448
   Rhea 14084; KEGG R02340; MetaNetX MNXR99889

9. L-serine hydro-lyase (adding indole; L-tryptophan-forming), EC 4.2.1.122, 4.2.1.20
   L-Serine + indol -> H2O + L-Tryptophan  (cytosol)
   Genes: bin56.fa_assembly.RAST.CDS.2449 and bin56.fa_assembly.RAST.CDS.2448_mRNA and bin56.fa_assembly.RAST.CDS.2449_mRNA and bin56.fa_assembly.RAST.CDS.2448
   Rhea 26435, 26437; KEGG R00674; MetaNetX MNXR104946

10. Chorismate pyruvatemutase, EC 5.4.99.5
   Chorismate -> Prephenate  (cytosol)
   Genes: bin56.fa_assembly.RAST.CDS.1170 or bin56.fa_assembly.RAST.CDS.1170
   Rhea 13900; KEGG R01715; MetaNetX MNXR96708

11. Prephenate:NAD+ oxidoreductase(decarboxylating), EC 1.3.1.12
   NAD + Prephenate -> NADH + CO2 + p-hydroxyphenylpyruvate  (cytosol)
   Genes: bin56.fa_assembly.RAST.CDS.2615 and bin56.fa_assembly.RAST.CDS.2615_mRNA
   Rhea 13872, 13870; KEGG R01728; MetaNetX MNXR103121

12. prephenate hydro-lyase (decarboxylating; phenylpyruvate-forming), EC 4.2.1.91, 4.2.1.51
   H+ + Prephenate -> H2O + CO2 + Phenylpyruvate  (cytosol)
   Genes: bin56.fa_assembly.RAST.CDS.1170 or bin56.fa_assembly.RAST.CDS.1170
   Rhea 21651; KEGG R01373; MetaNetX MNXR126086, MNXR138717

13. chorismate pyruvate-lyase (amino-accepting; anthranilate-forming), EC 4.1.3.27
   NH3 + Chorismate -> H2O + Pyruvate + H+ + Anthranilate  (cytosol)
   Genes: bin56.fa_assembly.RAST.CDS.432_mRNA and bin56.fa_assembly.RAST.CDS.432 and bin56.fa_assembly.RAST.CDS.433 and bin56.fa_assembly.RAST.CDS.433_mRNA
   KEGG R00985; MetaNetX MNXR95844

14. Shikimate:NADP+ 3-oxidoreductase, EC 1.1.1.282, 1.1.1.25
   NADP + Shikimate <-> NADPH + H+ + 3-Dehydroshikimate  (cytosol)
   Genes: bin56.fa_assembly.RAST.CDS.494 and bin56.fa_assembly.RAST.CDS.494_mRNA
   Rhea 17740, 17739; KEGG R02413; MetaNetX MNXR104378

15. Phosphoenolpyruvate:D-erythrose-4-phosphate C-(1-carboxyvinyl)transferase (phosphate hydrolysing, 2-carboxy-2-oxoethyl-forming), EC 4.1.2.15, 2.5.1.54
   H2O + Phosphoenolpyruvate + D-Erythrose4-phosphate -> Phosphate + DAHP  (cytosol)
   Genes: bin56.fa_assembly.RAST.CDS.2000_mRNA and bin56.fa_assembly.RAST.CDS.1692 and bin56.fa_assembly.RAST.CDS.2000 and bin56.fa_assembly.RAST.CDS.1692_mRNA
   Rhea 14720; KEGG R01826; MetaNetX MNXR97218

16. 2-Dehydro-3-deoxy-D-arabino-heptonate 7-phosphate phosphate-lyase (cyclyzing), EC 4.2.3.4
   DAHP -> Phosphate + 5-Dehydroquinate  (cytosol)
   Genes: bin56.fa_assembly.RAST.CDS.1114_mRNA and bin56.fa_assembly.RAST.CDS.1114
   Rhea 21969, 21971; KEGG R03083; MetaNetX MNXR97447

17. 3-Dehydroquinate hydro-lyase, EC 4.2.1.10
   5-Dehydroquinate -> H2O + 3-Dehydroshikimate  (cytosol)
   Genes: bin56.fa_assembly.RAST.CDS.498 and bin56.fa_assembly.RAST.CDS.498_mRNA
   Rhea 21099; KEGG R03084; MetaNetX MNXR97449

Genes: bin56.fa_assembly.RAST.CDS.2449, bin56.fa_assembly.RAST.CDS.2448_mRNA, bin56.fa_assembly.RAST.CDS.2449_mRNA, bin56.fa_assembly.RAST.CDS.2448, bin56.fa_assembly.RAST.CDS.499_mRNA, bin56.fa_assembly.RAST.CDS.499, bin56.fa_assembly.RAST.CDS.2615, bin56.fa_assembly.RAST.CDS.2615_mRNA, bin56.fa_assembly.RAST.CDS.1114_mRNA, bin56.fa_assembly.RAST.CDS.1114, bin56.fa_assembly.RAST.CDS.432_mRNA, bin56.fa_assembly.RAST.CDS.432, bin56.fa_assembly.RAST.CDS.433, bin56.fa_assembly.RAST.CDS.433_mRNA, bin56.fa_assembly.RAST.CDS.1170, bin56.fa_assembly.RAST.CDS.494, bin56.fa_assembly.RAST.CDS.494_mRNA, bin56.fa_assembly.RAST.CDS.2107, bin56.fa_assembly.RAST.CDS.2107_mRNA, bin56.fa_assembly.RAST.CDS.434, bin56.fa_assembly.RAST.CDS.434_mRNA, bin56.fa_assembly.RAST.CDS.498, bin56.fa_assembly.RAST.CDS.498_mRNA, bin56.fa_assembly.RAST.CDS.2000_mRNA, bin56.fa_assembly.RAST.CDS.1692, bin56.fa_assembly.RAST.CDS.2000, bin56.fa_assembly.RAST.CDS.1692_mRNA, bin56.fa_assembly.RAST.CDS.435_mRNA, bin56.fa_assembly.RAST.CDS.435